De Novo Triacylglycerol Biosynthesis TG(16:0/18:2(9Z,12Z)/20:4(8Z,11Z,14Z,17Z)) (SMP0074001, PW075017)

Organism: Bos taurus
Category: Metabolic

Reactions
1. NADH + Dihydroxyacetone phosphate + Hydrogen Ion => NAD + Glycerol 3-phosphate; enzyme: Glycerol-3-phosphate dehydrogenase [NAD(+)], cytoplasmic (GPD1)
2. Palmityl-CoA + Glycerol 3-phosphate => Coenzyme A + LPA(16:0/0:0); enzyme: Dihydroxyacetone phosphate acyltransferase (GNPAT)
3. Transport: LPA(16:0/0:0) [Mitochondrial Outer Membrane] => LPA(16:0/0:0) [Endoplasmic Reticulum Membrane]
4. Linoleoyl-CoA + LPA(16:0/0:0) => Coenzyme A + PA(16:0/18:2(9Z,12Z)); enzyme: 1-acyl-sn-glycerol-3-phosphate acyltransferase alpha (AGPAT1)
5. Water + PA(16:0/18:2(9Z,12Z)) => DG(16:0/18:2(9Z,12Z)/0:0) + Phosphate; enzyme: Lipin 1 (LPIN1)
6. DG(16:0/18:2(9Z,12Z)/0:0) + Eicosatetraenoyl-CoA => Coenzyme A + TG(16:0/18:2(9Z,12Z)/20:4(8Z,11Z,14Z,17Z)); enzyme: Diacylglycerol O-acyltransferase 1 (DGAT1)

Linked pathways
Glycolysis via Dihydroxyacetone phosphate

Proteins
Glycerol-3-phosphate dehydrogenase [NAD(+)], cytoplasmic (GPD1, Q5EA88); Dihydroxyacetone phosphate acyltransferase (GNPAT, A4IF87); Lipin 1 (LPIN1, E1BPE8); Diacylglycerol O-acyltransferase 1 (DGAT1, Q8MK44); 1-acyl-sn-glycerol-3-phosphate acyltransferase alpha (AGPAT1, Q95JH2)

Metabolites
Coenzyme A; DG(16:0/18:2(9Z,12Z)/0:0); Dihydroxyacetone phosphate; Eicosatetraenoyl-CoA; Glycerol 3-phosphate; Hydrogen Ion; LPA(16:0/0:0); Linoleoyl-CoA; NAD; NADH; PA(16:0/18:2(9Z,12Z)); Palmityl-CoA; Phosphate; TG(16:0/18:2(9Z,12Z)/20:4(8Z,11Z,14Z,17Z)); Water

Description
A triglyceride (TG, triacylglycerol, TAG, or triacylglyceride) is an ester derived from glycerol and three fatty acids. Triglycerides are the main constituents of body fat in humans and other animals, as well as vegetable fat. They are also present in the blood to enable the bidirectional transference of adipose fat and blood glucose from the liver, and are a major component of human skin oils (Wikipedia). De novo biosynthesis of triglycerides is also known as the phosphatidic acid pathway, and it is mainly associated with the liver and adipose tissue. All membrane-localized enzymes are coloured dark green in the image. First, dihydroxyacetone phosphate (or glycerone phosphate) from glycolysis is used by the cytosolic enzyme glycerol-3-phosphate dehydrogenase [NAD(+)] to synthesize sn-glycerol 3-phosphate. Second, the mitochondrial outer membrane enzyme glycerol-3-phosphate acyltransferase esterifies an acyl-group to the sn-1 position of sn-glycerol 3-phosphate to form 1-acyl-sn-glycerol 3-phosphate (lysophosphatidic acid or LPA). The next three steps are localized to the endoplasmic reticulum membrane. The enzyme 1-acyl-sn-glycerol-3-phosphate acyltransferase converts LPA into phosphatidic acid (1,2-diacyl-sn-glycerol 3-phosphate) by esterifying an acyl-group to the sn-2 position of the glycerol backbone. Next, magnesium-dependent phosphatidate phosphatase catalyzes the conversion of phosphatidic acid into diacylglycerol. Last, the enzyme diacylglycerol O-acyltransferase synthesizes triacylglycerol from diacylglycerol and a fatty acyl-CoA.